One subsystem of 257309.4 (emmamglass/PATHGENN), a genome-scale metabolic model of Corynebacterium diphtheriae NCTC 13129: 5 reactions and 4 genes.
The model file names no subsystems; reactions are grouped by the subsystem or pathway that their identifiers have in BiGG, VMH, KEGG or MetaCyc, so a group may be only a fragment of its pathway.
The model names genes by KEGG entries, such as cbw:RR42_s3042. These are probably homologs, not this organism's own genes.

1. 3-hydroxypimeloyl-CoA:NAD+ oxidoreductase, EC 1.1.1.259
   3-Hydroxypimelyl-CoA + NAD ⇌ 3-Ketopimelyl-CoA + NADH + H+  (cytosol)
   Genes: cbw:RR42_s3042

2. 4-Carboxymethylbut-3-en-4-olide enol-lactonohydrolase, EC 3.1.1.24
   3-oxoadipate-enol-lactone + H2O ⇌ 3-Oxoadipate + H+  (cytosol)
   Genes: scya:EJ357_45250

3. 2-Hydroxy-4-oxobutane-1,2,4-tricarboxylate 2,3-hydro-lyase, EC 4.2.1.83
   4-Carboxy-4-hydroxy-2-oxoadipate ⇌ 4-Oxalomesaconate + H2O  (cytosol)
   Genes: sti:Sthe_2849

4. Catechol:oxygen 2,3-oxidoreductase(decyclizing), EC 1.13.11.2
   O2 + Catechol → 2-Hydroxymuconic semialdehyde + H+  (cytosol)

5. 2-Hydroxymuconate-Semialdehyde Formylhydrolase, EC 3.7.1.9
   2-Hydroxymuconic semialdehyde + H2O → Formate + H+ + Oxopent-4-enoate  (cytosol)
   Genes: nae:BHE16_09080

Genes: cbw:RR42_s3042, scya:EJ357_45250, nae:BHE16_09080, sti:Sthe_2849

Subsystem: Benzoate degradation